Cardiolipin Biosynthesis CL(15:0/i-15:0/i-16:0/19:0) (SMP0205130)

Organism: Homo sapiens
Category: Metabolite Pathway / Metabolic

Reactions among these elements:
1. Dihydroxyacetone phosphate + NADH => Glycerol 3-phosphate + NAD; enzyme: Glycerol-3-phosphate dehydrogenase [NAD(+)], cytoplasmic (GPD1)
2. Pentadecanoyl-CoA + Glycerol 3-phosphate => Coenzyme A + LysoPA(15:0/0:0); enzyme: Glycerol-3-phosphate acyltransferase (GPAM), glycerol-3-phosphate acyltransferase

Proteins:
Glycerol-3-phosphate dehydrogenase [NAD(+)], cytoplasmic (GPD1, P21695); 1-Acyl-sn-glycerol-3-phosphate acyltransferase epsilon (AGPAT5, Q9NUQ2); Phosphatidate cytidylyltransferase 2 (CDS2, O95674); CDP-diacylglycerol--glycerol-3-phosphate 3-phosphatidyltransferase, mitochondrial (PGS1, Q32NB8); Phosphatidylglycerophosphatase and protein-tyrosine phosphatase 1 (PTPMT1, Q8WUK0); Glycerol-3-phosphate acyltransferase

Genes in the diagram:
GPAM

Metabolites:
Coenzyme A; Cytidine monophosphate; Cytidine triphosphate; Dihydroxyacetone phosphate; Glycerol 3-phosphate; Hydrogen Ion; Isopentadecanoyl-CoA; LysoPA(15:0/0:0); NAD; NADH; Pentadecanoyl-CoA; PG(16:0/16:0); Phosphate; Pyrophosphate; Water

Description:
Cardiolipin (CL) is an important component of the inner mitochondrial membrane where it constitutes about 20% of the total lipid composition. It is essential for the optimal function of numerous enzymes that are involved in mitochondrial energy metabolism (Wikipedia). Cardiolipin biosynthesis occurs mainly in the mitochondria, but there also exists an alternative synthesis route for CDP-diacylglycerol that takes place in the endoplasmic reticulum. This second route may supplement this pathway. All membrane-localized enzymes are coloured dark green in the image. First, dihydroxyacetone phosphate (or glycerone phosphate) from glycolysis is used by the cytosolic enzyme glycerol-3-phosphate dehydrogenase [NAD(+)] to synthesize sn-glycerol 3-phosphate. Second, the mitochondrial outer membrane enzyme glycerol-3-phosphate acyltransferase esterifies an acyl-group to the sn-1 position of sn-glycerol 3-phosphate to form 1-acyl-sn-glycerol 3-phosphate (lysophosphatidic acid or LPA). Third, the enzyme 1-acyl-sn-glycerol-3-phosphate acyltransferase converts LPA into phosphatidic acid (PA or 1,2-diacyl-sn-glycerol 3-phosphate) by esterifying an acyl-group to the sn-2 position of the glycerol backbone. PA is then transferred to the inner mitochondrial membrane to continue cardiolipin synthesis. Fourth, magnesium-dependent phosphatidate cytidylyltransferase catalyzes the conversion of PA into CDP-diacylglycerol. Fifth, CDP-diacylglycerol--glycerol-3-phosphate 3-phosphatidyltransferase synthesizes phosphatidylglycerophosphate (PGP). Sixth, phosphatidylglycerophosphatase and protein-tyrosine phosphatase dephosphorylates PGP to form phosphatidylglycerol (PG). Last, cardiolipin synthase catalyzes the synthesis of cardiolipin by transferring a phosphatidyl group from a second CDP-diacylglycerol to PG. It requires a divalent metal cation cofactor.

References:
PMID 16678169, PMID 21173190, PMID 22409430, PMID 16460752, PMID 24549054, PMID 7772607, PMID 14702039, PMID 17974005